Androgen metabolism in Homo sapiens
Subsystem of blankName (saracardoso/Metabolic_Models), a genome-scale metabolic model of Homo sapiens. It holds 29 reactions and 23 genes.

1. MAR01945, EC 1.14.99.9
   H+ + NADPH + O2 + pregnenolone -> 17alpha-hydroxypregnenolone + H2O + NADP+  (endoplasmic reticulum)
   Genes: CYP17A1 Closed in the default model.

2. MAR01960, EC 1.14.99.-
   17alpha-hydroxypregnenolone + NADPH + O2 -> acetate + dehydroepiandrosterone + H2O + NADP+  (endoplasmic reticulum)
   Genes: CYP17A1 or BCO2
   Evidence: PMID 7578007, 10049998, 7578007, 10049998 Closed in the default model.

3. MAR01968, EC 1.1.1.145
   dehydroepiandrosterone + NAD+ -> 5-androstene-3,17-dione + H+ + NADH  (endoplasmic reticulum)
   Genes: HSD3B1 or HSD3B2
   KEGG R09957 Closed in the default model.

4. MAR01971, EC 5.3.3.1
   5-androstene-3,17-dione + H+ + NAD+ -> 4-androstene-3,17-dione + NADH  (endoplasmic reticulum)
   Genes: HSD3B1 or HSD3B2
   Evidence: PMID 2243100, 9536209 Closed in the default model.

5. MAR01974, EC 1.1.1.62, 1.1.1.64
   4-androstene-3,17-dione + H+ + NADPH -> NADP+ + testosterone  (endoplasmic reticulum)
   Genes: HSD17B6 or HSD17B2 or HSD17B1 or HSD17B3 or HSD17B7 or HSD17B12 or AKR1C3 or HSD17B11 or HSD17B8
   Evidence: PMID 10049998
   KEGG R01838 Closed in the default model.

6. MAR01977, EC 1.3.1.22
   H+ + NADPH + testosterone -> 5-alpha-dihydrotestosterone + NADP+  (endoplasmic reticulum)
   Genes: SRD5A3 or SRD5A1 or SRD5A2
   Evidence: PMID 2339109, 1944596, 9208814, 17986282, 9536209
   KEGG R02497; MetaNetX MNXR107543 Closed in the default model.

7. MAR02015, EC 1.3.1.22
   4-androstene-3,17-dione + H+ + NADPH <-> 5alpha-androstane-3,17-dione + NADP+  (endoplasmic reticulum)
   Genes: SRD5A3 or SRD5A1 or SRD5A2
   KEGG R10242; MetaNetX MNXR107195

8. MAR02017, EC 1.1.1.209, 1.1.1.213, 1.1.1.50
   5alpha-androstane-3,17-dione + H+ + NADH -> androsterone + NAD+  (endoplasmic reticulum)
   Genes: AKR1C2 or AKR1C1 or AKR1C3 or AKR1C4
   KEGG R02476; MetaNetX MNXR107533 Closed in the default model.

9. MAR02019, EC 1.1.1.209, 1.1.1.213, 1.1.1.50
   5alpha-androstane-3,17-dione + H+ + NADPH -> androsterone + NADP+  (endoplasmic reticulum)
   Genes: AKR1C2 or AKR1C1 or AKR1C3 or AKR1C4
   KEGG R02477; MetaNetX MNXR107534 Closed in the default model.

10. MAR02020, EC 3.1.6.2
   androsterone sulfate + H2O <-> androsterone + H+ + sulfate  (cytosol)
   Genes: STS
   Evidence: PMID 2969800

11. MAR02025, EC 3.1.6.2
   5-alpha-dihydrotestosterone + H+ + sulfate -> 5alpha-dihydrotestosterone-sulfate + H2O  (cytosol)
   Genes: STS
   Evidence: PMID 11886493 Closed in the default model.

12. MAR01944, EC 1.14.99.9
   H+ + NADPH + O2 + pregnenolone -> 17alpha-hydroxypregnenolone + H2O + NADP+  (cytosol)
   Genes: CYP17A1
   Evidence: PMID 10406467
   MetaNetX MNXR124741

13. MAR01958, EC 4.1.2.30
   17alpha-hydroxypregnenolone + 2 H+ + 2 NADPH + O2 -> acetaldehyde + dehydroepiandrosterone + 2 H2O + 2 NADP+  (cytosol)
   Genes: CYP17A1
   Evidence: PMID 10406467, 9536209
   KEGG R08516; MetaNetX MNXR124742

14. MAR01967, EC 1.1.1.145
   dehydroepiandrosterone + NAD+ -> 5-androstene-3,17-dione + H+ + NADH  (cytosol)
   Genes: HSD3B1 or HSD3B2
   KEGG R09957 Closed in the default model.

15. MAR01970, EC 5.3.3.1
   5-androstene-3,17-dione + H+ + NAD+ -> 4-androstene-3,17-dione + NADH  (cytosol)
   Genes: HSD3B1 or HSD3B2
   Evidence: PMID 2243100, 9536209 Closed in the default model.

16. MAR01973, EC 1.1.1.62, 1.1.1.64
   4-androstene-3,17-dione + H+ + NADPH -> NADP+ + testosterone  (cytosol)
   Genes: HSD17B6 or HSD17B2 or HSD17B1 or HSD17B3 or HSD17B7 or HSD17B12 or AKR1C3 or HSD17B11 or HSD17B8
   Evidence: PMID 2197970, 8547185, 8075637, 9536209, 10049998
   KEGG R01838; MetaNetX MNXR100717, MNXR107199 Closed in the default model.

17. MAR01976, EC 1.3.1.22
   H+ + NADPH + testosterone -> 5-alpha-dihydrotestosterone + NADP+  (cytosol)
   Genes: SRD5A3 or SRD5A1 or SRD5A2
   Evidence: PMID 2339109, 1944596, 9208814, 17986282, 9536209
   KEGG R02497; MetaNetX MNXR107543 Closed in the default model.

18. MAR01978, EC 1.1.1.50
   5-alpha-dihydrotestosterone + H+ + NADPH <-> 5alpha-androstane-3alpha,17beta-diol + NADP+  (cytosol)
   Genes: AKR1C4
   Evidence: PMID 11134149, 10487690
   KEGG R04344; MetaNetX MNXR103791

19. MAR02014, EC 1.3.1.3, 1.3.99.6
   4-androstene-3,17-dione + H+ + NADPH <-> 5alpha-androstane-3,17-dione + NADP+  (cytosol)
   Genes: AKR1D1
   KEGG R10242; MetaNetX MNXR107196

20. MAR02016, EC 1.1.1.209, 1.1.1.213, 1.1.1.50
   5alpha-androstane-3,17-dione + H+ + NADH -> androsterone + NAD+  (cytosol)
   Genes: AKR1C2 or AKR1C1 or AKR1C3 or AKR1C4
   KEGG R02476; MetaNetX MNXR107533 Closed in the default model.

21. MAR02018, EC 1.1.1.209, 1.1.1.213, 1.1.1.50
   5alpha-androstane-3,17-dione + H+ + NADPH -> androsterone + NADP+  (cytosol)
   Genes: AKR1C2 or AKR1C1 or AKR1C3 or AKR1C4
   KEGG R02477; MetaNetX MNXR107534 Closed in the default model.

22. MAR01969, EC 2.8.2.4
   dehydroepiandrosterone + PAPS -> dehydroepiandrosterone sulfate + H+ + PAP  (cytosol)
   Genes: SULT1E1
   Evidence: PMID 7589785, 10049998
   KEGG R03405

23. MAR01959, EC 1.14.99.-
   17alpha-hydroxypregnenolone + NADPH + O2 -> acetate + dehydroepiandrosterone + H2O + NADP+  (cytosol)
   Genes: CYP17A1 or BCO2
   Evidence: PMID 7578007, 10049998, 7578007, 10049998
   MetaNetX MNXR102255

24. MAR01962, EC 2.8.2.2
   17alpha-hydroxypregnenolone + PAPS -> 17alpha-hydroxypregnenolone sulfate + H+ + PAP  (cytosol)
   Genes: SULT2B1
   Evidence: PMID 1606923, 10049998

25. MAR01963, EC 3.1.6.2
   17alpha-hydroxypregnenolone sulfate + H2O -> 17alpha-hydroxypregnenolone + H+ + sulfate  (cytosol)
   Genes: STS
   Evidence: PMID 1606923, 10049998 Closed in the default model.

26. MAR01982, EC 1.1.1.145
   17alpha-hydroxypregnenolone + NAD+ -> H+ + NADH + pregn-5-ene-3,20-dione-17-ol  (cytosol)
   Genes: HSD3B1 or HSD3B2
   Evidence: PMID 2243100, 2770297, 1944309, 12832414
   KEGG R03327; MetaNetX MNXR123730 Closed in the default model.

27. MAR01983, EC 5.3.3.1
   pregn-5-ene-3,20-dione-17-ol -> 17alpha-hydroxyprogesterone  (cytosol)
   Genes: HSD3B1 or HSD3B2
   Evidence: PMID 2243100
   MetaNetX MNXR124765 Closed in the default model.

28. MAR01952, EC 2.8.2.2
   PAPS + pregnenolone -> H+ + PAP + pregnenolone sulfate  (cytosol)
   Genes: SULT2B1
   KEGG R08978

29. MAR01953, EC 3.1.6.2
   H2O + pregnenolone sulfate -> H+ + pregnenolone + sulfate  (cytosol)
   Genes: STS
   Evidence: PMID 10049998, 1606923
   KEGG R08942; MetaNetX MNXR104608 Closed in the default model.

Genes: CYP17A1, SULT2B1, STS, BCO2, HSD3B1, HSD3B2, SULT1E1, HSD17B6, HSD17B2, HSD17B1, HSD17B3, HSD17B7, HSD17B12, AKR1C3, HSD17B11, HSD17B8, SRD5A3, SRD5A1, SRD5A2, AKR1C4, AKR1D1, AKR1C2, AKR1C1